SRR9274899.asm1 (Gibbons-Lab/2021_microbiome_course_data): Galactose metabolism
Organism: an organism or community that the file does not name
5 reactions and 4 genes.
The model file names no subsystems; reactions are grouped by the subsystem or pathway that their identifiers have in BiGG, VMH, KEGG or MetaCyc, so a group may be only a fragment of its pathway.

1. CT6PT
   CTP + D-Tagatose 6-phosphate => CDP + H+ + D-Tagatose 1,6-biphosphate  (cytosol)
   Genes: k141_96_81

2. Aldose 1-epimerase (galactose) (GALM2), EC 5.1.3.3
   Beta D-Galactose => D-Galactose  (cytosol)
   Genes: k141_54_118 or k141_65_75

3. Galactose 1 phosphate uridylyltransferase (GALT), EC 2.7.7.10, 2.7.7.64
   Alpha-D-Galactose 1-phosphate + H+ + UTP <=> Diphosphate + UDPgalactose  (cytosol)

4. Raffinose galactohydrolase (RAFGH), EC 3.2.1.22
   H2O + Raffinose => D-Galactose + Sucrose  (cytosol)
   Genes: k141_65_172

5. UT6PT
   D-Tagatose 6-phosphate + UTP => H+ + D-Tagatose 1,6-biphosphate + UDP  (cytosol)
   Genes: k141_96_81